PWY-2201, 1CMET2-PWY in an organism or community that the file does not name
Subsystem of Generated from BioCyc Pathway/Genome Database (SMRUCC/GCModeller), a genome-scale metabolic model of an organism or community that the file does not name. It holds 4 reactions and 4 genes.

reaction | equation | compartment | EC | gene rule | PMID
10-Formyltetrahydrofolate amidohydrolase | H2O + 10-formyl-tetrahydrofolate → H+ + tetrahydrofolate + formate | CCO-CYTOSOL | 3.5.1.10 | XC_0322 | -
glycine synthase | glycine + tetrahydrofolate + NAD+ → 5,10-methylenetetrahydrofolate + ammonium + CO2 + NADH | CCO-CYTOSOL | - | XC_1232 | -
1.5.1.20-RXN | 5,10-methylenetetrahydrofolate + H+ + NADH → 5-methyl-tetrahydrofolate + NAD+ | CCO-CYTOSOL | 1.5.1.20 | (XC_0326) or (XC_3496) | -
5-FORMYL-THF-CYCLO-LIGASE-RXN | 5-formyl-tetrahydrofolate + ATP → 5,10-methenyltetrahydrofolate + ADP + phosphate | CCO-CYTOSOL | 6.3.3.2 | - | -